Arnold2014_WT_cold_Loopless (HAHerrmann/FluxSamplingCol0Fum2): glutamate degradation
Organism: Arabidopsis thaliana
5 reactions and 12 genes.

1. Glu decarboxylase (GluDC_c), EC 4.1.1.15
   Glutamate + H+, proton -> GABA, 4-Aminobutyrate + CO2, carbon dioxide  (cytosol)
   Genes: 6*(GAD [AT5G17330] or GAD2 [AT1G65960] or GAD3 [AT2G02000] or GAD4 [AT2G02010] or GAD5 [AT3G17760]) Closed in the default model.

2. GABA transaminase (GABATA1_m), EC 2.6.1.19
   GABA, 4-Aminobutyrate + Pyruvate -> Alanine + Succinate semialdehyde  (mitochondrion)
   Genes: 2*(POP2 [AT3G22200]) Closed in the default model.

3. SCA-SeA dehydrogenase (SCASeADH_m), EC 1.2.1.24
   H2O, water + Succinate semialdehyde + NAD+ -> NADH + 2 H+, proton + Succinate  (mitochondrion)
   Genes: 4*(ALDH5F1 [AT1G79440]) Closed in the default model.

4. Glu dehydrogenase (GluDH2NAD_m), EC 1.4.1.2
   Glutamate + H2O, water + NAD+ -> NADH + Ammonia + H+, proton + alpha-Ketoglutarate, 2-Oxoglutarate  (mitochondrion)
   Genes: 6*(GDH1 [AT5G18170] or GDH2 [AT5G07440]) Closed in the default model.

5. GABA transaminase (GABATA2_m), EC 2.6.1.19
   alpha-Ketoglutarate, 2-Oxoglutarate + GABA, 4-Aminobutyrate -> Glutamate + Succinate semialdehyde  (mitochondrion)
   Genes: 2*(POP2 [AT3G22200]) Closed in the default model.

Genes: 6*, GDH1, GDH2, GAD, GAD2, GAD3, GAD4, GAD5, 2*, POP2, 4*, ALDH5F1